2-Oxopent-4-enoate Metabolism (SMP0462373)

Organism: Escherichia coli 042
Category: Metabolite Pathway / Metabolic
Propagated by homology from SMP0001904

Summary
The pathway starts with trans-cinnamate interacting with a hydrogen ion, an oxygen molecule, and a NADH through a cinnamate dioxygenase resulting in a NAD and a cis-3-(3-Carboxyethenyl)-3,5-cyclohexadiene-1,2-diol which then interact together through a 2,3-dihydroxy-2,3-dihydrophenylpropionate dehydrogenase resulting in the release of a hydrogen ion, an NADH molecule and a 2,3 dihydroxy-trans-cinnamate. The second way by which the 2,3 dihydroxy-trans-cinnamate is acquired is through a 3-hydroxy-trans-cinnamate interacting with a hydrogen ion, a NADH and an oxygen molecule through a 3-(3-hydroxyphenyl)propionate 2-hydroxylase resulting in the release of a NAD molecule, a water molecule and a 2,3-dihydroxy-trans-cinnamate. The compound 2,3 dihydroxy-trans-cinnamate then interacts with an oxygen molecule through a 2,3-dihydroxyphenylpropionate 1,2-dioxygenase resulting in a hydrogen ion and a 2-hydroxy-6-oxonona-2,4,7-triene-1,9-dioate. The latter compound then interacts with a water molecule through a 2-hydroxy-6-oxononatrienedioate hydrolase resulting in a release of a hydrogen ion, a fumarate molecule and (2Z)-2-hydroxypenta-2,4-dienoate. The latter compound reacts spontaneously to isomerize into a 2-oxopent-4-enoate. This compound is then hydrated through a 2-oxopent-4-enoate hydratase resulting in a 4-hydroxy-2-oxopentanoate. This compound then interacts with a 4-hydroxy-2-ketovalerate aldolase resulting in the release of a pyruvate, and an acetaldehyde. The acetaldehyde then interacts with a coenzyme A and a NAD molecule through a acetaldehyde dehydrogenase resulting in a hydrogen ion, a NADH and an acetyl-coa which can be incorporated into the TCA cycle